Thiamine metabolism in Verrucomicrobia bacterium CIM:MAG 792 1 (metagenomic species pangenome msp_1182)
Subsystem of Gut microbiome atlas model msp_1182, a genome-scale metabolic model of Verrucomicrobia bacterium CIM:MAG 792 1 (metagenomic species pangenome msp_1182). It holds 10 reactions.
The model file names no subsystems; reactions are grouped by the subsystem or pathway that their identifiers have in BiGG, VMH, KEGG or MetaCyc, so a group may be only a fragment of its pathway.

1. ATP:4-amino-5-hydroxymethyl-2-methylpyrimidine 5-phosphotransferase, EC 2.7.1.49
   ATP + Toxopyrimidine => ADP + 4-Amino-5-phosphomethyl-2-methylpyrimidine  (cytosol)

2. ATP:4-amino-2-methyl-5-phosphomethylpyrimidine phosphotransferase, EC 2.7.4.7
   ATP + 4-Amino-5-phosphomethyl-2-methylpyrimidine <=> ADP + 4-Amino-2-methyl-5-diphosphomethylpyrimidine  (cytosol)

3. 2-Methyl-4-amino-5-hydroxymethylpyrimidine-diphosphate:4-methyl-5-, EC 2.5.1.3
   H+ + 4-Methyl-5--2-phosphoethyl-thiazole + 4-Amino-2-methyl-5-diphosphomethylpyrimidine <=> PPi + Thiamine phosphate  (cytosol)

4. ATP:thiamin-phosphate phosphotransferase, EC 2.7.4.16
   ATP + Thiamine phosphate <=> ADP + TPP  (cytosol)

5. ATP:thiamin pyrophosphotransferase, EC 2.7.4.15, 2.7.6.2
   ATP + TPP <=> ADP + Thiamin triphosphate  (cytosol)

6. thiamin phosphatase, extracellular, EC 3.1.3.-, 3.1.3.2
   H2O + Thiamine phosphate => Phosphate + H+ + Thiamin  (cytosol)

7. ATP:thiamin pyrophosphotransferase, EC 2.7.6.2
   ATP + Thiamin => AMP + TPP  (cytosol)

8. ATP:4-methyl-5-(2-hydroxyethyl)-thiazole 2-phosphotransferase, EC 2.7.1.50
   ATP + 4-Methyl-5--2-hydroxyethyl-thiazole => ADP + 4-Methyl-5--2-phosphoethyl-thiazole  (cytosol)

9. 1-Deoxy-D-xylulose-5-phosphate pyruvate-lyase (carboxylating), EC 2.2.1.7
   Pyruvate + H+ + Glyceraldehyde3-phosphate => CO2 + 1-deoxy-D-xylulose5-phosphate  (cytosol)

10. glycine oxidase, EC 1.4.3.19
   Glycine => 3 H+ + Iminoglycine  (cytosol)